TRANSPORT, EXTRACELLULAR in an organism or community that the file does not name (part 1 of 5)
Subsystem of AUG15_reduced_model_CF_WT_P4_Bio141 (LewisLabUCSD/iCHO3K), a genome-scale metabolic model of an organism or community that the file does not name. It holds 827 reactions and 181 genes.

1. Transport of 12-Hydroperoxyeicosa-5, 8, 10, 14-Tetraenoate, by FATP
   atp c10h12n5o13p3 [cytosol] + h2o [cytosol] + 12(S)-HPETE [cytosol] -> H+ [cytosol] + phosphate [cytosol] + adp c10h12n5o10p2 [cytosol] + 12(S)-HPETE [extracellular space]
   Genes: Slc27a1 or Slc27a4

2. 2-Hydroxyphenylacetate Proton Symport, Cytosol
   H+ [cytosol] + 2-hydroxyphenylacetate [cytosol] <-> H+ [extracellular space] + 2-hydroxyphenylacetate [extracellular space]
   Genes: Slc16a7 or Slc16a1 or Slc16a3 or Slc16a8 or Slc16a14

3. 3,4-Dihydroxyphenylethyleneglycol transport (diffusion)
   3,4-dihydroxyphenylethyleneglycol [cytosol] <-> 3,4-dihydroxyphenylethyleneglycol [extracellular space]

4. 3,4-Dihydroxy-L-phenylalanine transport
   3,4-dihydroxy-l-phenylalanine; L-Dopa [extracellular space] <-> 3,4-dihydroxy-l-phenylalanine; L-Dopa [cytosol]
   Genes: Slc16a10

5. exit of hydroxy-proline across the basolateral surface of enterocytes
   trans 4 hydroxy l proline c5h9no3 [cytosol] + sodium [extracellular space] <-> sodium [cytosol] + trans 4 hydroxy l proline c5h9no3 [extracellular space]
   Genes: Slc1a4

6. Transport of trans-4-hydroxy-L-proline
   trans 4 hydroxy l proline c5h9no3 [extracellular space] <-> trans 4 hydroxy l proline c5h9no3 [mitochondrion]

7. 5-Methyltetrahydrofolate transport via receptor binding and protolysis
   5-methyltetrahydrofolate [extracellular space] <-> 5-methyltetrahydrofolate [cytosol]
   Genes: Folr1

8. 5-methyltetrahydrofolate transport via anion exchange
   hydroxide ion ho [cytosol] + 5-methyltetrahydrofolate [extracellular space] <-> 5-methyltetrahydrofolate [cytosol] + hydroxide ion ho [extracellular space]
   Genes: Slc19a1

9. folate transport via anion exchange
   hydroxide ion ho [cytosol] + folate [extracellular space] <-> hydroxide ion ho [extracellular space] + folate [cytosol]
   Genes: Slc19a1

10. Folate Transport by ABCa11
   atp c10h12n5o13p3 [cytosol] + h2o [cytosol] + folate [cytosol] -> H+ [cytosol] + phosphate [cytosol] + adp c10h12n5o10p2 [cytosol] + folate [extracellular space]
   Genes: Abcc1 or Abcc2 or Abcb4 or Abcc4 or Abcc5 or Abcg2

11. Transport of 5-oxoprolinate
   2 sodium [extracellular space] + 5-oxoproline [extracellular space] <-> 5-oxoproline [cytosol] + 2 sodium [cytosol]

12. 4-aminobutyrate reversible transport in via proton symport
   H+ [extracellular space] + 4-aminobutanoate [extracellular space] <-> H+ [cytosol] + 4-aminobutanoate [cytosol]
   Genes: LOC100765800 or LOC100766093

13. acetyl-coa transport
   acetyl-coa [cytosol] <-> acetyl-coa [Golgi apparatus]
   Genes: Slc33a1

14. acetone transport via proton symport
   H+ [extracellular space] + Acetone [extracellular space] <-> H+ [cytosol] + Acetone [cytosol]
   Genes: Slc16a1 or Slc16a3 or Slc16a7

15. adenine reversible transport, cytosol
   adenine [extracellular space] <-> adenine [cytosol]
   Genes: Slc29a2 or LOC100754792

16. adenosine facilated transport in cytosol
   adenosine [extracellular space] <-> adenosine [cytosol]
   Genes: Slc29a2 or LOC100754792

17. 1-Alkyl 2-Acylglycerol 3-Phosphocholine Transport
   atp c10h12n5o13p3 [cytosol] + h2o [cytosol] + 1-alkyl 2-lysoglycerol 3-phosphocholine [cytosol] -> H+ [cytosol] + phosphate [cytosol] + adp c10h12n5o10p2 [cytosol] + 1-alkyl 2-lysoglycerol 3-phosphocholine [extracellular space]
   Genes: Abcb4 or Abca1 or Atp8b1 or Atp8b2 or Atp10a

18. fatty acid transport via diffusion
   arachidic acid [extracellular space] <-> arachidic acid [cytosol]
   Genes: Slc27a1 or Slc27a4 or Cd36

19. diffusion of aspartate into blood
   l-aspartate(1-) [cytosol] <-> l-aspartate(1-) [extracellular space]

20. B-alanine secretion via secretory vesicle (ATP driven)
   atp c10h12n5o13p3 [cytosol] + h2o [cytosol] + 3 beta-alanine [cytosol] -> H+ [cytosol] + phosphate [cytosol] + adp c10h12n5o10p2 [cytosol] + 3 beta-alanine [extracellular space]
   Genes: Slc32a1

21. BiGGEx09
   hyaluronan [extracellular space] -> hyaluronan [cytosol]

22. Biotin reversible transport via proton symport
   H+ [extracellular space] + biotin [extracellular space] <-> H+ [cytosol] + biotin [cytosol]
   Genes: Slc16a1

23. Biotin transport via sodium symport
   atp c10h12n5o13p3 [cytosol] + h2o [cytosol] + 2 sodium [extracellular space] + biotin [extracellular space] -> H+ [cytosol] + phosphate [cytosol] + adp c10h12n5o10p2 [cytosol] + 2 sodium [cytosol] + biotin [cytosol]
   Genes: Slc5a6

24. cAMP transport (ATP-dependent)
   atp c10h12n5o13p3 [cytosol] + h2o [cytosol] + camp c10h11n5o6p [cytosol] -> H+ [cytosol] + phosphate [cytosol] + adp c10h12n5o10p2 [cytosol] + camp c10h11n5o6p [extracellular space]
   Genes: Abcc4 or Abcc5

25. Transport (ATP-Dependent) into Extracellular Space
   atp c10h12n5o13p3 [cytosol] + h2o [cytosol] + 11-Dehydro-thromboxane B2 [cytosol] -> H+ [cytosol] + phosphate [cytosol] + adp c10h12n5o10p2 [cytosol] + 11-Dehydro-thromboxane B2 [extracellular space]
   Genes: Abcc4 or Abcc1

26. Transport of 11-Cis-Eicosenoate, Active
   atp c10h12n5o13p3 [cytosol] + h2o [cytosol] + 11-cis-eicosenoate [extracellular space] -> H+ [cytosol] + phosphate [cytosol] + adp c10h12n5o10p2 [cytosol] + 11-cis-eicosenoate [cytosol]
   Genes: Slc27a1 or Slc27a2 or Slc27a3 or Slc27a4 or Slc27a5 or Slc27a6

27. HMR 0292
   11-cis-eicosenoate [extracellular space] <-> 11-cis-eicosenoate [cytosol]
   Genes: Slc27a6 or Fabp3 or Slc27a1 or Cd36 or Slc27a3 or LOC100754451 or Fabp1 or Fabp7 or Fabp5 or Slc27a4 or Fabp6 or Fabp4 or Fabp12 or Fabp9

28. Transport by Ent1/Ent2 into Extracellular Space
   7,8-dihydrobiopterin [extracellular space] <-> 7,8-dihydrobiopterin [cytosol]
   Genes: Slc29a2 or LOC100754792

29. Transport of 5-S-Glutathionyl-Dopamine
   atp c10h12n5o13p3 [cytosol] + h2o [cytosol] + 5-s-glutathionyl-dopamine [cytosol] -> H+ [cytosol] + phosphate [cytosol] + adp c10h12n5o10p2 [cytosol] + 5-s-glutathionyl-dopamine [extracellular space]
   Genes: Ralbp1 or Abcc1

30. Transport of 5-S-Glutathionyl-L-Dopa
   atp c10h12n5o13p3 [cytosol] + h2o [cytosol] + 5-s-glutathionyl-l-dopa [cytosol] -> H+ [cytosol] + phosphate [cytosol] + adp c10h12n5o10p2 [cytosol] + 5-s-glutathionyl-l-dopa [extracellular space]
   Genes: Ralbp1 or Abcc1

31. Transport (ATP-Dependent) into Extracellular Space
   atp c10h12n5o13p3 [cytosol] + h2o [cytosol] + 18r-hepe [cytosol] -> H+ [cytosol] + phosphate [cytosol] + adp c10h12n5o10p2 [cytosol] + 18r-hydroxy-5z,8z,11z,14z,16e-eicosapentaenoic acid [extracellular space]
   Genes: Abcc4 or Abcc1

32. cGMP transport (ATP-dependent)
   atp c10h12n5o13p3 [cytosol] + h2o [cytosol] + 3',5'-cyclic gmp [cytosol] -> H+ [cytosol] + phosphate [cytosol] + adp c10h12n5o10p2 [cytosol] + 3',5'-cyclic gmp [extracellular space]
   Genes: Abcc4 or Abcc5

33. ABC bile acid transporter
   atp c10h12n5o13p3 [cytosol] + h2o [cytosol] + cholate c [cytosol] -> H+ [cytosol] + phosphate [cytosol] + adp c10h12n5o10p2 [cytosol] + cholate c [extracellular space]
   Genes: Abcc3 or Abcb11

34. hydrolysis of cholesterol ester by cholesterol esterase, EC 3.1.1.13
   h2o + cholesterol ester -> H+ + chsterol c + rtotal c  (extracellular space)
   Genes: Lipa

35. Choline uniport
   H+ [cytosol] + choline c5h14no [extracellular space] <-> H+ [extracellular space] + choline c5h14no [cytosol]
   Genes: Slc22a2 or Slc44a2

36. citrate transport via sodium symport (1:3)
   3 sodium [extracellular space] + citrate [extracellular space] <-> citrate [cytosol] + 3 sodium [cytosol]
   Genes: Slc13a2 or Slc13a3

37. CO2 transporter via diffusion
   co2 [extracellular space] <-> co2 [cytosol]
   Genes: Aqp1

38. Transport of q10
   ubiquinone-10 [extracellular space] <-> ubiquinone-10 [cytosol]

39. CO transporter via diffusion
   carbon monoxide [cytosol] <-> carbon monoxide [extracellular space]

40. Creatine transport (sodium symport) (2:1)
   2 sodium [extracellular space] + creatine cytosol [extracellular space] <-> creatine cytosol [cytosol] + 2 sodium [cytosol]
   Genes: Slc6a8

41. chondroitin sulfate A transport, golgi to extracellular
   chondroitin sulfate a (galnac4s-glca) proteoglycan [Golgi apparatus] -> chondroitin sulfate a (galnac4s-glca) proteoglycan [extracellular space]

42. chondroitin sulfate B transport, golgi to extracellular
   chondroitin sulfate b / dermatan sulfate (idoa2s-galnac4s) proteoglycan [Golgi apparatus] -> chondroitin sulfate b / dermatan sulfate (idoa2s-galnac4s) proteoglycan [extracellular space]

43. chondroitin sulfate C transport, golgi to extracellular
   chondroitin sulfate c (galnac6s-glca) proteoglycan [Golgi apparatus] -> chondroitin sulfate c (galnac6s-glca) proteoglycan [extracellular space]

44. chondroitin sulfate D transport, golgi to extracellular
   chondroitin sulfate d (glcnac6s-glca2s) proteoglycan [Golgi apparatus] -> chondroitin sulfate d (glcnac6s-glca2s) proteoglycan [extracellular space]

45. chondroitin sulfate E transport, golgi to extracellular
   chondroitin sulfate e (galnac4,6dis-glca) proteoglycan [Golgi apparatus] -> chondroitin sulfate e (galnac4,6dis-glca) proteoglycan [extracellular space]

46. L-cystine/L-glutamate exchanger
   l-glutamate(1-) [cytosol] + l-cystine [extracellular space] <-> l-cystine [cytosol] + l-glutamate(1-) [extracellular space]
   Genes: Slc7a11 and Slc3a2

47. cytidine facilated transport in cytosol
   cytidine [extracellular space] <-> cytidine [cytosol]
   Genes: Slc29a2 or LOC100754792

48. cytidine transport (1:2 Na/cytd cotransport)
   2 sodium [extracellular space] + cytidine [extracellular space] -> 2 sodium [cytosol] + cytidine [cytosol]
   Genes: LOC100758335

49. deoxyadenosine transport via diffusion
   deoxyadenosine [extracellular space] <-> deoxyadenosine [cytosol]
   Genes: Slc29a2

50. deoxyinosine transport via diffusion
   deoxyinosine [extracellular space] <-> deoxyinosine [cytosol]
   Genes: Slc29a2

51. D-lactate transport via proton symport
   H+ [extracellular space] + (r)-lactate [extracellular space] <-> H+ [cytosol] + (r)-lactate [cytosol]
   Genes: Slc16a7 or Slc16a8 or Slc16a1 or Slc16a3

52. fatty acid transport via diffusion
   13z)-13-docosenoic acid [extracellular space] <-> 13z)-13-docosenoic acid [cytosol]
   Genes: Slc27a1 or Slc27a2 or Slc27a3 or Slc27a4 or Slc27a5 or Slc27a6

53. EDRxns036
   (5z,9e,14z)-(8xi,11r,12s)-11,12-epoxy-8-hydroxyicosa-5,9,14-trienoate [cytosol] <-> (5z,9e,14z)-(8xi,11r,12s)-11,12-epoxy-8-hydroxyicosa-5,9,14-trienoate [extracellular space]
   Genes: Slc27a1

54. Estrone-Sulphate Transport by ABCa8
   atp c10h12n5o13p3 [cytosol] + h2o [cytosol] + estrone 3-sulfate [extracellular space] -> H+ [cytosol] + phosphate [cytosol] + adp c10h12n5o10p2 [cytosol] + estrone 3-sulfate [cytosol]
   Genes: LOC100773221

55. estrone 3-sulfate transport via bicarbonate countertransport
   bicarbonate [cytosol] + estrone 3-sulfate [extracellular space] <-> bicarbonate [extracellular space] + estrone 3-sulfate [cytosol]
   Genes: LOC100771487 or Slco1b3 or LOC100771780 or Slco4c1 or Slco2b1 or Slco1c1 or Slco3a1 or Slco4a1

56. Cholic acid 3-sulfate transport via bicarbonate countertransport
   bicarbonate [cytosol] + cholic acid 3-sulfate [extracellular space] <-> bicarbonate [extracellular space] + cholic acid 3-sulfate [cytosol]
   Genes: Slco1b3

57. Cholic acid 3-sulfate ABC bile acid transporter
   atp c10h12n5o13p3 [cytosol] + h2o [cytosol] + cholic acid 3-sulfate [cytosol] -> H+ [cytosol] + phosphate [cytosol] + adp c10h12n5o10p2 [cytosol] + cholic acid 3-sulfate [extracellular space]
   Genes: Abcc3 or Abcc4 or Abcc2 or Abcg2

58. Deoxycholic acid 3-sulfate transport via bicarbonate countertransport
   bicarbonate [cytosol] + deoxycholic acid 3-sulfate [extracellular space] <-> bicarbonate [extracellular space] + deoxycholic acid 3-sulfate [cytosol]
   Genes: Slco1b3

59. Deoxycholic acid 3-sulfate ABC bile acid transporter
   atp c10h12n5o13p3 [cytosol] + h2o [cytosol] + deoxycholic acid 3-sulfate [cytosol] -> H+ [cytosol] + phosphate [cytosol] + adp c10h12n5o10p2 [cytosol] + deoxycholic acid 3-sulfate [extracellular space]
   Genes: Abcc3 or Abcc4 or Abcc2 or Abcg2

60. estradiol glucuronide transport via bicarbonate countertransport
   bicarbonate [cytosol] + 17beta-estradiol 3-glucosiduronic acid [extracellular space] <-> bicarbonate [extracellular space] + 17beta-estradiol 3-glucosiduronic acid [cytosol]
   Genes: Slco1b3 or Slco4a1 or Slco1c1

61. 17-beta-D-glucuronide transport (ATP-dependent)
   atp c10h12n5o13p3 [cytosol] + h2o [cytosol] + 17beta-estradiol 3-glucosiduronic acid [cytosol] -> H+ [cytosol] + phosphate [cytosol] + adp c10h12n5o10p2 [cytosol] + 17beta-estradiol 3-glucosiduronic acid [extracellular space]
   Genes: Abcc4 or Abcc1 or Abcc2 or Abcc3

62. Glycocholic acid 3-sulfate transport via bicarbonate countertransport
   bicarbonate [cytosol] + glycocholic acid 3-sulfate [extracellular space] <-> bicarbonate [extracellular space] + glycocholic acid 3-sulfate [cytosol]
   Genes: Slco1b3

63. Glycocholic acid 3-sulfate ABC bile acid transporter
   atp c10h12n5o13p3 [cytosol] + h2o [cytosol] + glycocholic acid 3-sulfate [cytosol] -> H+ [cytosol] + phosphate [cytosol] + adp c10h12n5o10p2 [cytosol] + glycocholic acid 3-sulfate [extracellular space]
   Genes: Abcc3 or Abcc4 or Abcc2 or Abcg2

64. Glycochenodeoxycholic acid 3-sulfate via bicarbonate countertransport
   bicarbonate [cytosol] + glycochenodeoxycholic acid 3-sulfate [extracellular space] <-> bicarbonate [extracellular space] + glycochenodeoxycholic acid 3-sulfate [cytosol]
   Genes: Slco1b3

65. Glycochenodeoxycholic acid 3-sulfate ABC bile acid transporter
   atp c10h12n5o13p3 [cytosol] + h2o [cytosol] + glycochenodeoxycholic acid 3-sulfate [cytosol] -> H+ [cytosol] + phosphate [cytosol] + adp c10h12n5o10p2 [cytosol] + glycochenodeoxycholic acid 3-sulfate [extracellular space]
   Genes: Abcc3 or Abcc4 or Abcc2 or Abcg2

66. Glycodeoxycholic acid 3-sulfate via bicarbonate countertransport
   bicarbonate [cytosol] + glycodeoxycholic acid 3-sulfate [extracellular space] <-> bicarbonate [extracellular space] + glycodeoxycholic acid 3-sulfate [cytosol]
   Genes: Slco1b3

67. Glycodeoxycholic acid 3-sulfate ABC bile acid transporter
   atp c10h12n5o13p3 [cytosol] + h2o [cytosol] + glycodeoxycholic acid 3-sulfate [cytosol] -> H+ [cytosol] + phosphate [cytosol] + adp c10h12n5o10p2 [cytosol] + glycodeoxycholic acid 3-sulfate [extracellular space]
   Genes: Abcc3 or Abcc4 or Abcc2 or Abcg2

68. Glycoursodeoxycholic acid 3-sulfate via bicarbonate countertransport
   bicarbonate [cytosol] + glycoursodeoxycholic acid 3-sulfate [extracellular space] <-> bicarbonate [extracellular space] + glycoursodeoxycholic acid 3-sulfate [cytosol]
   Genes: Slco1b3

69. Glycoursodeoxycholic acid 3-sulfate ABC bile acid transporter
   atp c10h12n5o13p3 [cytosol] + h2o [cytosol] + glycoursodeoxycholic acid 3-sulfate [cytosol] -> H+ [cytosol] + phosphate [cytosol] + adp c10h12n5o10p2 [cytosol] + glycoursodeoxycholic acid 3-sulfate [extracellular space]
   Genes: Abcc3 or Abcc4 or Abcc2 or Abcg2

70. bicarbonate transport (Cl-/HCO3- exchange)
   bicarbonate [extracellular space] + chloride [cytosol] <-> bicarbonate [cytosol] + chloride [extracellular space]
   Genes: Slc4a2 or Slc4a1 or Slc4a3

71. K+-Cl- cotransporter (NH4+)
   ammonium [extracellular space] + chloride [extracellular space] <-> ammonium [cytosol] + chloride [cytosol]
   Genes: Slc12a4 or Slc12a7 or Slc12a6 or Slc12a5

72. K+-Cl- cotransport
   potassium [extracellular space] + chloride [extracellular space] <-> potassium [cytosol] + chloride [cytosol]
   Genes: Slc12a7 or Slc12a5 or Slc12a6 or Slc12a4

73. sulfate transport via chloride countertransport (2:2)
   sulfate [extracellular space] + 2 chloride [cytosol] -> sulfate [cytosol] + 2 chloride [extracellular space]
   Genes: Slc26a1 or Slc26a2 or Slc26a7 or Slc26a8 or Slc26a9 or Slc26a11

74. Lithocholic acid 3-sulfate transport via bicarbonate countertransport
   bicarbonate [cytosol] + lithocholic acid 3-sulfate [extracellular space] <-> bicarbonate [extracellular space] + lithocholic acid 3-sulfate [cytosol]
   Genes: Slco1b3

75. prostaglandin transport via bicarbonate countertransport
   bicarbonate [cytosol] + prostaglandin e1 [extracellular space] <-> bicarbonate [extracellular space] + prostaglandin e1 [cytosol]
   Genes: Slco3a1 or Slco2a1

76. prostaglandin transport via bicarbonate countertransport
   bicarbonate [cytosol] + prostaglandin e2 [extracellular space] <-> bicarbonate [extracellular space] + prostaglandin e2 [cytosol]
   Genes: LOC100771487 or LOC100771780 or Slco1b3 or Slco4a1 or Slco2b1 or Slco3a1 or Slco2a1

77. Taurocholic acid 3-sulfate transport via bicarbonate countertransport
   bicarbonate [cytosol] + taurocholic acid 3-sulfate [extracellular space] <-> bicarbonate [extracellular space] + taurocholic acid 3-sulfate [cytosol]
   Genes: Slco1b3

78. Taurochenodeoxycholic acid 3-sulfate transport via bicarbonate countertransport
   bicarbonate [cytosol] + taurochenodeoxycholic acid 3-sulfate [extracellular space] <-> bicarbonate [extracellular space] + taurochenodeoxycholic acid 3-sulfate [cytosol]
   Genes: Slco1b3

79. taurocholate transport via bicarbonate countertransport
   bicarbonate [cytosol] + taurocholic acid c26h45no7s [extracellular space] <-> bicarbonate [extracellular space] + taurocholic acid c26h45no7s [cytosol]
   Genes: LOC100771487 or LOC100771780 or Slco1b3 or Slco2b1 or Slco4a1

80. Taurodeoxycholic acid 3-sulfate transport via bicarbonate countertransport
   bicarbonate [cytosol] + taurodeoxycholic acid 3-sulfate [extracellular space] <-> bicarbonate [extracellular space] + taurodeoxycholic acid 3-sulfate [cytosol]
   Genes: Slco1b3

81. T4 transport via bicarbonate countertransport
   bicarbonate [cytosol] + l-thyroxine [extracellular space] <-> bicarbonate [extracellular space] + l-thyroxine [cytosol]
   Genes: LOC100771487 or LOC100771780 or Slco1b3 or Slco1c1 or Slco2b1 or Slco4a1

82. T3 transport via bicarbonate countertransport
   bicarbonate [cytosol] + triiodothyronine [extracellular space] <-> bicarbonate [extracellular space] + triiodothyronine [cytosol]
   Genes: LOC100771487 or LOC100771780 or Slco1b3 or Slco4a1 or Slco4c1 or Slco1c1

83. Tauroursodeoxycholic acid 3-sulfate transport via bicarbonate countertransport
   bicarbonate [cytosol] + tauroursodeoxycholic acid 3-sulfate [extracellular space] <-> bicarbonate [extracellular space] + tauroursodeoxycholic acid 3-sulfate [cytosol]
   Genes: Slco1b3

84. Ursodeoxycholic acid 3-sulfate transport via bicarbonate countertransport
   bicarbonate [cytosol] + ursodeoxycholic acid 3-sulfate [extracellular space] <-> bicarbonate [extracellular space] + ursodeoxycholic acid 3-sulfate [cytosol]
   Genes: Slco1b3

85. Resistance-Nodulation-Cell Division (RND) TCDB:2.A.60.1.14
   bicarbonate [cytosol] + ursodeoxycholate [extracellular space] + glutathionyl-leuc4 [cytosol] <-> bicarbonate [extracellular space] + ursodeoxycholate [cytosol] + glutathionyl-leuc4 [extracellular space]
   Genes: LOC100771780

86. Transport of Bile Acid, Ursodeoxycholate, Active Transport
   atp c10h12n5o13p3 [cytosol] + h2o [cytosol] + ursodeoxycholate [cytosol] -> H+ [cytosol] + phosphate [cytosol] + adp c10h12n5o10p2 [cytosol] + ursodeoxycholate [extracellular space]
   Genes: Abcc3 or Abcb11 or Abcc2 or Abcc4

87. Ursodeoxycholic acid transport via sodium cotransport
   2 sodium [extracellular space] + ursodeoxycholate [extracellular space] -> 2 sodium [cytosol] + ursodeoxycholate [cytosol]
   Genes: Slc10a1 or Slc10a2

88. Resistance-Nodulation-Cell Division (RND) TCDB:2.A.60.1.14
   bicarbonate [cytosol] + ursodeoxycholate [extracellular space] + s-glutathionyl-2-4-dinitrobenzene [cytosol] <-> bicarbonate [extracellular space] + ursodeoxycholate [cytosol] + s-glutathionyl-2-4-dinitrobenzene [extracellular space]
   Genes: LOC100771780

89. Resistance-Nodulation-Cell Division (RND) TCDB:2.A.60.1.14
   bicarbonate [cytosol] + ursodeoxycholate [extracellular space] + s-glutathionyl-ethacrynic-acid [cytosol] <-> bicarbonate [extracellular space] + ursodeoxycholate [cytosol] + s-glutathionyl-ethacrynic-acid [extracellular space]
   Genes: LOC100771780

90. Ursodeoxycholic acid 3-sulfate ABC bile acid transporter
   atp c10h12n5o13p3 [cytosol] + h2o [cytosol] + ursodeoxycholic acid 3-sulfate [cytosol] -> H+ [cytosol] + phosphate [cytosol] + adp c10h12n5o10p2 [cytosol] + ursodeoxycholic acid 3-sulfate [extracellular space]
   Genes: Abcc3 or Abcc4 or Abcc2 or Abcg2

91. Tauroursodeoxycholic acid 3-sulfate ABC bile acid transporter
   atp c10h12n5o13p3 [cytosol] + h2o [cytosol] + tauroursodeoxycholic acid 3-sulfate [cytosol] -> H+ [cytosol] + phosphate [cytosol] + adp c10h12n5o10p2 [cytosol] + tauroursodeoxycholic acid 3-sulfate [extracellular space]
   Genes: Abcc3 or Abcc4 or Abcc2 or Abcg2

92. Organic anion transporter 5 Utilized transport
   triiodothyronine [extracellular space] <-> triiodothyronine [cytosol]
   Genes: LOC100758921 or Slc16a2

93. T4 transport via facilitated diffusion
   l-thyroxine [extracellular space] <-> l-thyroxine [cytosol]
   Genes: Slc16a2

94. Taurodeoxycholic acid 3-sulfate ABC bile acid transporter
   atp c10h12n5o13p3 [cytosol] + h2o [cytosol] + taurodeoxycholic acid 3-sulfate [cytosol] -> H+ [cytosol] + phosphate [cytosol] + adp c10h12n5o10p2 [cytosol] + taurodeoxycholic acid 3-sulfate [extracellular space]
   Genes: Abcc3 or Abcc4 or Abcc2 or Abcg2

95. Taurochenodeoxycholic acid 3-sulfate ABC bile acid transporter
   atp c10h12n5o13p3 [cytosol] + h2o [cytosol] + taurochenodeoxycholic acid 3-sulfate [cytosol] -> H+ [cytosol] + phosphate [cytosol] + adp c10h12n5o10p2 [cytosol] + taurochenodeoxycholic acid 3-sulfate [extracellular space]
   Genes: Abcc3 or Abcc4 or Abcc2 or Abcg2

96. Taurocholic acid 3-sulfate ABC bile acid transporter
   atp c10h12n5o13p3 [cytosol] + h2o [cytosol] + taurocholic acid 3-sulfate [cytosol] -> H+ [cytosol] + phosphate [cytosol] + adp c10h12n5o10p2 [cytosol] + taurocholic acid 3-sulfate [extracellular space]
   Genes: Abcc3 or Abcc4 or Abcc2 or Abcg2

97. prostaglandine E2 transport (ATP-dependent)
   atp c10h12n5o13p3 [cytosol] + h2o [cytosol] + prostaglandin e2 [cytosol] -> H+ [cytosol] + phosphate [cytosol] + adp c10h12n5o10p2 [cytosol] + prostaglandin e2 [extracellular space]
   Genes: Abcc4

98. prostaglandine E1 transport (ATP-dependent)
   atp c10h12n5o13p3 [cytosol] + h2o [cytosol] + prostaglandin e1 [cytosol] -> H+ [cytosol] + phosphate [cytosol] + adp c10h12n5o10p2 [cytosol] + prostaglandin e1 [extracellular space]
   Genes: Abcc4

99. Lithocholic acid 3-sulfate ABC bile acid transporter
   atp c10h12n5o13p3 [cytosol] + h2o [cytosol] + lithocholic acid 3-sulfate [cytosol] -> H+ [cytosol] + phosphate [cytosol] + adp c10h12n5o10p2 [cytosol] + lithocholic acid 3-sulfate [extracellular space]
   Genes: Abcc3 or Abcc4 or Abcc2 or Abcg2

100. sulfate transport via bicarbonate countertransport
   2 bicarbonate [cytosol] + sulfate [extracellular space] -> sulfate [cytosol] + 2 bicarbonate [extracellular space]
   Genes: Slc26a7 or Slc26a9 or Slc26a2 or Slc26a8 or Slc26a11 or Slc26a1 or Slc26a3 or Slc26a6

101. ethanol reversible transport
   ethanol [extracellular space] <-> ethanol [cytosol]

102. fatty acid electroneutral transport
   sodium [cytosol] + hexadecanoate (n-c16:0) [cytosol] <-> sodium [extracellular space] + hexadecanoate (n-c16:0) [extracellular space]
   Genes: Slc27a3 or Slc27a4 or Slc27a1 or Slc27a2 or Slc27a5 or Slc27a6

103. fatty acid electroneutral transport
   sodium [cytosol] + octadecenoate (n-c18:1) [cytosol] <-> sodium [extracellular space] + octadecenoate (n-c18:1) [extracellular space]
   Genes: Slc27a3 or Slc27a4 or Slc27a1 or Slc27a2 or Slc27a5 or Slc27a6

104. fatty acid electroneutral transport
   sodium [cytosol] + octadecanoate (n-c18:0) [cytosol] <-> sodium [extracellular space] + octadecanoate (n-c18:0) [extracellular space]
   Genes: Slc27a3 or Slc27a4 or Slc27a1 or Slc27a2 or Slc27a5 or Slc27a6

105. fatty acid electroneutral transport
   sodium [cytosol] + adrenic acid [cytosol] <-> sodium [extracellular space] + adrenic acid [extracellular space]
   Genes: Slc27a3 or Slc27a4 or Slc27a1 or Slc27a2 or Slc27a5 or Slc27a6

106. fatty acid electroneutral transport
   sodium [cytosol] + cervonic acid, c22:6 n-3 [cytosol] <-> sodium [extracellular space] + cervonic acid, c22:6 n-3 [extracellular space]
   Genes: Slc27a3 or Slc27a4 or Slc27a1 or Slc27a2 or Slc27a5 or Slc27a6

107. fatty acid electroneutral transport
   sodium [cytosol] + lignoceric acid [cytosol] <-> sodium [extracellular space] + lignoceric acid [extracellular space]
   Genes: Slc27a3 or Slc27a4 or Slc27a1 or Slc27a2 or Slc27a5 or Slc27a6

108. Lignocerate Transport by FATP
   atp c10h12n5o13p3 [cytosol] + CoA [cytosol] + lignoceric acid [extracellular space] -> amp c10h12n5o7p [cytosol] + diphosphate [cytosol] + Lignoceroyl coenzyme A [cytosol]
   Genes: Slc27a1 or Slc27a2

109. FMNALKPle
   h2o + fmn c17h19n4o9p -> phosphate + riboflavin c17h20n4o6  (extracellular space)
   Genes: Acp1 or LOC100751774

110. riboflavin transport inout via proton symport
   H+ [extracellular space] + riboflavin c17h20n4o6 [extracellular space] -> H+ [cytosol] + riboflavin c17h20n4o6 [cytosol]
   Genes: Slc52a2 or Slc52a3

111. blood group intracellular transport
   (gal)4 (glc)1 (glcnac)2 (lfuc)1 (cer)1 (14) [extracellular space] <-> (gal)4 (glc)1 (glcnac)2 (lfuc)1 (cer)1 (14) [cytosol]

112. galactose transport (uniport)
   d-galactose [extracellular space] <-> d-galactose [cytosol]
   Genes: Slc2a1 or Slc2a2 or LOC100770570 or Slc2a8 or Slc2a10

113. Transport of Galactitol
   galactitol [cytosol] <-> galactitol [extracellular space]

114. glucose transport (uniport), cytosolic
   d-glucose [extracellular space] -> d-glucose [cytosol]
   Genes: Slc2a1 or Slc2a2 or LOC100770570 or Slc2a4 or Slc2a6 or LOC100773299 or Slc2a8 or Slc2a9 or Slc2a10 or Slc2a12

115. glucose transport in via proton symport, cytosolic
   H+ [extracellular space] + d-glucose [extracellular space] <-> H+ [cytosol] + d-glucose [cytosol]
   Genes: LOC100750542

116. L-glycerate export
   (s)-glycerate [cytosol] -> (s)-glycerate [extracellular space]

117. gq1b hs transport
   gq1b [cytosol] <-> gq1b [extracellular space]

118. guanosine facilated transport in cytosol
   guanosine [extracellular space] <-> guanosine [cytosol]
   Genes: Slc29a2 or LOC100754792

119. guanosine transport in via sodium (1:2) symport
   2 sodium [extracellular space] + guanosine [extracellular space] -> 2 sodium [cytosol] + guanosine [cytosol]
   Genes: LOC100758335

120. Guanine transport
   guanine [extracellular space] <-> guanine [cytosol]
   Genes: Slc29a2 or LOC100754792

121. HMR 0261
   atp c10h12n5o13p3 [cytosol] + h2o [cytosol] + vaccenic acid [cytosol] -> H+ [cytosol] + phosphate [cytosol] + adp c10h12n5o10p2 [cytosol] + vaccenic acid [extracellular space]
   Genes: Abca1

122. HMR 0317
   atp c10h12n5o13p3 [cytosol] + h2o [cytosol] + behenate, docosanoate [cytosol] -> H+ [cytosol] + phosphate [cytosol] + adp c10h12n5o10p2 [cytosol] + behenate, docosanoate [extracellular space]
   Genes: Abca1

123. HMR 0415
   atp c10h12n5o13p3 [cytosol] + h2o [cytosol] + adrenic acid [cytosol] -> H+ [cytosol] + phosphate [cytosol] + adp c10h12n5o10p2 [cytosol] + adrenic acid [extracellular space]
   Genes: Abca1

124. HMR 0770
   d-glucosyl-n-acylsphingosine [cytosol] <-> d-glucosyl-n-acylsphingosine [extracellular space]
   Genes: Gltp

125. heparan sulfate transport, golgi to extracellular
   heparan sulfate proteoglycan [Golgi apparatus] -> heparan sulfate proteoglycan [extracellular space]

126. Hypoxanthine transport
   hypoxanthine [extracellular space] <-> hypoxanthine [cytosol]
   Genes: Slc29a2 or LOC100754792

127. L-iduronate transport, extracellular
   l-iduronate [extracellular space] <-> l-iduronate [cytosol]

128. Inosine transport (diffusion)
   inosine [extracellular space] <-> inosine [cytosol]
   Genes: Slc29a2 or LOC100754792

129. keratan sulfate II (core2) transport, golgi to extracellular
   keratan sulfate ii (core 2-linked) [Golgi apparatus] -> keratan sulfate ii (core 2-linked) [extracellular space]

130. keratan sulfate II (core4) transport, golgi to extracellular
   keratan sulfate ii (core 4-linked) [Golgi apparatus] -> keratan sulfate ii (core 4-linked) [extracellular space]

131. keratan sulfate I transport, golgi to extracellular
   keratan sulfate i [Golgi apparatus] -> keratan sulfate i [extracellular space]

132. lactose transport from Golgi to extracellular (via vesicle)
   lactose c12h22o11 [Golgi apparatus] -> lactose c12h22o11 [extracellular space]

133. lysophosphatidylcholine transport
   lysophosphatidylcholine [extracellular space] <-> lysophosphatidylcholine [cytosol]
   Genes: Mfsd2a or Mfsd2b

134. mannose transport (uniport)
   d-mannose [extracellular space] <-> d-mannose [cytosol]
   Genes: Slc2a1 or Slc2a2 or LOC100770570

135. Na+/K+ exchanging ATPase, EC 3.6.3.9
   atp c10h12n5o13p3 [cytosol] + h2o [cytosol] + 3 sodium [cytosol] + 2 potassium [extracellular space] -> H+ [cytosol] + phosphate [cytosol] + adp c10h12n5o10p2 [cytosol] + 3 sodium [extracellular space] + 2 potassium [cytosol]
   Genes: (Atp1b1 and Atp1a3) or (Atp1b1 and Atp1a4) or (Atp1b1 and Atp1a2) or (Atp1b1 and Atp1a1) or (Atp1b2 and Atp1a3) or (Atp1b2 and Atp1a4) or (Atp1b2 and Atp1a2) or (Atp1b2 and Atp1a1) or (Atp1b3 and Atp1a3) or (Atp1b3 and Atp1a4) or (Atp1b3 and Atp1a2) or (Atp1b3 and Atp1a1)

136. oagd3 hs transport
   9-o-acetylated gd3 [cytosol] <-> 9-o-acetylated gd3 [extracellular space]

137. Transport of 1-Alkyl 2-Acteylglycerol 3-Phosphocholine
   atp c10h12n5o13p3 [cytosol] + h2o [cytosol] + 1-alkyl 2-acteylglycerol 3-phosphocholine [cytosol] -> H+ [cytosol] + phosphate [cytosol] + adp c10h12n5o10p2 [cytosol] + 1-alkyl 2-acteylglycerol 3-phosphocholine [extracellular space]
   Genes: Abcb4 or Abca1 or Atp8b1 or Atp8b2 or Atp10a

138. phosphatidylcholine transporter
   atp c10h12n5o13p3 [cytosol] + h2o [cytosol] + phosphatidylcholine [cytosol] -> H+ [cytosol] + phosphate [cytosol] + adp c10h12n5o10p2 [cytosol] + phosphatidylcholine [extracellular space]
   Genes: Abcb4

139. Phosphatidylglycerol Transport by ABCa3
   atp c10h12n5o13p3 [cytosol] + h2o [cytosol] + phosphatidylglycerol(1-) [cytosol] -> H+ [cytosol] + phosphate [cytosol] + adp c10h12n5o10p2 [cytosol] + phosphatidylglycerol(1-) [extracellular space]
   Genes: Abca3

140. Transport of Phenylpyruvate via Proton Symport
   H+ [extracellular space] + keto-phenylpyruvate [extracellular space] <-> H+ [cytosol] + phenylpyruvate [cytosol]
   Genes: Slc16a1 or Slc16a7 or Slc16a3

141. phosphate transport in/out via Na+ symporter
   1.5 sodium [extracellular space] + phosphate [extracellular space] <-> phosphate [cytosol] + 1.5 sodium [cytosol]
   Genes: Slc20a1 or Slc20a2

142. phosphate transport in/out via two Na+ symporter
   2 sodium [extracellular space] + phosphate [extracellular space] <-> phosphate [cytosol] + 2 sodium [cytosol]
   Genes: Slc34a3 or Slc20a2 or Slc20a1

143. pyruvate reversible transport via proton symport
   H+ [extracellular space] + pyruvate [extracellular space] <-> H+ [cytosol] + pyruvate [cytosol]
   Genes: Slc16a3 or Slc16a7 or Slc16a1

144. Acetoacetate/Pyruvate extracellular transport
   acetoacetate [cytosol] + pyruvate [extracellular space] <-> pyruvate [cytosol] + acetoacetate [extracellular space]
   Genes: Slc16a1

145. acetoacetate transport via proton symport
   H+ [extracellular space] + acetoacetate [extracellular space] <-> H+ [cytosol] + acetoacetate [cytosol]
   Genes: Slc16a1 or Slc16a7 or Slc16a8 or Slc16a3 or Slc16a14

146. Acetoacetate/Acetate extracellular transport
   acetoacetate [cytosol] + acetate [extracellular space] <-> acetate [cytosol] + acetoacetate [extracellular space]
   Genes: Slc16a1

147. acetate reversible transport via proton symport
   H+ [extracellular space] + acetate [extracellular space] <-> H+ [cytosol] + acetate [cytosol]
   Genes: Slc16a1 or Slc16a7 or Slc16a8 or Slc16a3 or Slc16a14

148. 2-Hydroxybutyrate/Acetate extracellular transport
   2 hydroxybutyrate c4h7o3 [cytosol] + acetate [extracellular space] <-> acetate [cytosol] + 2 hydroxybutyrate c4h7o3 [extracellular space]
   Genes: Slc16a1

149. 2-hydroxybutyrate cotransport with proton
   H+ [extracellular space] + 2 hydroxybutyrate c4h7o3 [extracellular space] <-> H+ [cytosol] + 2 hydroxybutyrate c4h7o3 [cytosol]
   Genes: Slc16a7 or Slc16a1 or Slc16a3 or Slc16a8

150. 2-Hydroxybutyrate/Acetoacetate extracellular transport
   acetoacetate [cytosol] + 2 hydroxybutyrate c4h7o3 [extracellular space] <-> 2 hydroxybutyrate c4h7o3 [cytosol] + acetoacetate [extracellular space]
   Genes: Slc16a1

151. 2-Hydroxybutyrate/pyruvate extracellular transport
   2 hydroxybutyrate c4h7o3 [cytosol] + pyruvate [extracellular space] <-> pyruvate [cytosol] + 2 hydroxybutyrate c4h7o3 [extracellular space]
   Genes: Slc16a1

152. 2-Hydroxybutyrate/Formate extracellular transport
   2 hydroxybutyrate c4h7o3 [cytosol] + formate [extracellular space] <-> formate [cytosol] + 2 hydroxybutyrate c4h7o3 [extracellular space]
   Genes: Slc16a1

153. 2-Hydroxybutyrate/Propionate extracellular transport
   2 hydroxybutyrate c4h7o3 [cytosol] + propionate (n-c3:0) [extracellular space] <-> 2 hydroxybutyrate c4h7o3 [extracellular space] + propionate (n-c3:0) [cytosol]
   Genes: Slc16a1

154. 2-Hydroxybutyrate/Lactate extracellular transport
   (s)-lactate [extracellular space] + 2 hydroxybutyrate c4h7o3 [cytosol] <-> (s)-lactate [cytosol] + 2 hydroxybutyrate c4h7o3 [extracellular space]
   Genes: Slc16a1

155. 2-Hydroxybutyrate/Butyrate extracellular transport
   2 hydroxybutyrate c4h7o3 [cytosol] + butyrate (n-c4:0) [extracellular space] <-> 2 hydroxybutyrate c4h7o3 [extracellular space] + butyrate (n-c4:0) [cytosol]
   Genes: Slc16a1

156. 2-Hydroxybutyrate/retinoate extracellular transport
   2 hydroxybutyrate c4h7o3 [cytosol] + retinoate [extracellular space] <-> 2 hydroxybutyrate c4h7o3 [extracellular space] + retinoate [cytosol]
   Genes: Slc16a1

157. 2-oxoglutarate/2-hydroxybutyrate extracellular transport
   2 hydroxybutyrate c4h7o3 [cytosol] + 2-oxoglutarate [extracellular space] <-> 2-oxoglutarate [cytosol] + 2 hydroxybutyrate c4h7o3 [extracellular space]
   Genes: Slc16a1

158. 3-hydroxybutyrate/2-hydroxybutyrate extracellular transport
   2 hydroxybutyrate c4h7o3 [cytosol] + (r)-3-hydroxybutanoate [extracellular space] <-> 2 hydroxybutyrate c4h7o3 [extracellular space] + (r)-3-hydroxybutanoate [cytosol]
   Genes: Slc16a1

159. Major Facilitator(MFS) TCDB:2.A.1.13.1
   (r)-3-hydroxybutanoate [cytosol] + pyruvate [extracellular space] <-> pyruvate [cytosol] + (r)-3-hydroxybutanoate [extracellular space]
   Genes: Slc16a1

160. 2-oxoglutarate/3-hydroxybutyrate extracellular transport
   2-oxoglutarate [extracellular space] + (r)-3-hydroxybutanoate [cytosol] <-> 2-oxoglutarate [cytosol] + (r)-3-hydroxybutanoate [extracellular space]
   Genes: Slc16a1

161. Major Facilitator(MFS) TCDB:2.A.1.13.1
   2-oxoglutarate [cytosol] + pyruvate [extracellular space] <-> pyruvate [cytosol] + 2-oxoglutarate [extracellular space]
   Genes: Slc16a1

162. Oxoglutarate active transport
   sodium [extracellular space] + 2-oxoglutarate [extracellular space] -> 2-oxoglutarate [cytosol] + sodium [cytosol]
   Genes: Slc25a19 or Slc25a21

163. 2-oxoglutarate/Acetate extracellular transport
   acetate [cytosol] + 2-oxoglutarate [extracellular space] <-> 2-oxoglutarate [cytosol] + acetate [extracellular space]
   Genes: Slc16a1

164. Major Facilitator(MFS) TCDB:2.A.1.13.1
   acetate [cytosol] + pyruvate [extracellular space] <-> pyruvate [cytosol] + acetate [extracellular space]
   Genes: Slc16a1

165. Acetate/formate extracellular transport
   formate [cytosol] + acetate [extracellular space] <-> acetate [cytosol] + formate [extracellular space]
   Genes: Slc16a1

166. Acetate/Propionate extracellular transport
   acetate [extracellular space] + propionate (n-c3:0) [cytosol] <-> acetate [cytosol] + propionate (n-c3:0) [extracellular space]
   Genes: Slc16a1

167. Acetate/Lactate extracellular transport
   (s)-lactate [cytosol] + acetate [extracellular space] <-> acetate [cytosol] + (s)-lactate [extracellular space]
   Genes: Slc16a1

168. Acetate/Butyrate extracellular transport
   acetate [extracellular space] + butyrate (n-c4:0) [cytosol] <-> acetate [cytosol] + butyrate (n-c4:0) [extracellular space]
   Genes: Slc16a1

169. Acetate/retinoate extracellular transport
   acetate [extracellular space] + retinoate [cytosol] <-> acetate [cytosol] + retinoate [extracellular space]
   Genes: Slc16a1

170. Acetate/3-hydroxybutyrate extracellular transport
   acetate [extracellular space] + (r)-3-hydroxybutanoate [cytosol] <-> acetate [cytosol] + (r)-3-hydroxybutanoate [extracellular space]
   Genes: Slc16a1

171. Formate/3-hydroxybutyrate extracellular transport
   (r)-3-hydroxybutanoate [cytosol] + formate [extracellular space] <-> formate [cytosol] + (r)-3-hydroxybutanoate [extracellular space]
   Genes: Slc16a1

172. Major Facilitator(MFS) TCDB:2.A.1.13.1
   (r)-3-hydroxybutanoate [cytosol] + propionate (n-c3:0) [extracellular space] <-> (r)-3-hydroxybutanoate [extracellular space] + propionate (n-c3:0) [cytosol]
   Genes: Slc16a1

173. 3-hydroxybutyrate/Acetoacetate extracellular transport
   acetoacetate [extracellular space] + (r)-3-hydroxybutanoate [cytosol] <-> acetoacetate [cytosol] + (r)-3-hydroxybutanoate [extracellular space]
   Genes: Slc16a1